Cardiolipin Biosynthesis CL(a-13:0/i-21:0/i-13:0/a-25:0)[rac] (SMP0529186)

Organism: Mus musculus
Category: Metabolite Pathway / Metabolic

Description
Cardiolipin (CL) is an important component of the inner mitochondrial membrane where it constitutes about 20% of the total lipid composition. It is essential for the optimal function of numerous enzymes that are involved in mitochondrial energy metabolism (Wikipedia). Cardiolipin biosynthesis occurs mainly in the mitochondria, but there also exists an alternative synthesis route for CDP-diacylglycerol that takes place in the endoplasmic reticulum. This second route may supplement this pathway. All membrane-localized enzymes are coloured dark green in the image. First, dihydroxyacetone phosphate (or glycerone phosphate) from glycolysis is used by the cytosolic enzyme glycerol-3-phosphate dehydrogenase [NAD(+)] to synthesize sn-glycerol 3-phosphate. Second, the mitochondrial outer membrane enzyme glycerol-3-phosphate acyltransferase esterifies an acyl-group to the sn-1 position of sn-glycerol 3-phosphate to form 1-acyl-sn-glycerol 3-phosphate (lysophosphatidic acid or LPA). Third, the enzyme 1-acyl-sn-glycerol-3-phosphate acyltransferase converts LPA into phosphatidic acid (PA or 1,2-diacyl-sn-glycerol 3-phosphate) by esterifying an acyl-group to the sn-2 position of the glycerol backbone. PA is then transferred to the inner mitochondrial membrane to continue cardiolipin synthesis. Fourth, magnesium-dependent phosphatidate cytidylyltransferase catalyzes the conversion of PA into CDP-diacylglycerol. Fifth, CDP-diacylglycerol--glycerol-3-phosphate 3-phosphatidyltransferase synthesizes phosphatidylglycerophosphate (PGP). Sixth, phosphatidylglycerophosphatase and protein-tyrosine phosphatase dephosphorylates PGP to form phosphatidylglycerol (PG). Last, cardiolipin synthase catalyzes the synthesis of cardiolipin by transferring a phosphatidyl group from a second CDP-diacylglycerol to PG. It requires a divalent metal cation cofactor.

Reactions among these elements
1. Dihydroxyacetone phosphate + NADH => Glycerol 3-phosphate + NAD; catalyst: Glycerol-3-phosphate dehydrogenase [NAD(+)], cytoplasmic (Gpd1)
2. Anteisotridecanoyl-CoA + Glycerol 3-phosphate => Coenzyme A + LysoPA(a-13:0/0:0); catalyst: Glycerol-3-phosphate acyltransferase
3. LysoPA(a-13:0/0:0) + Isoheneicosanoyl-CoA => PA(a-13:0/i-21:0) + Coenzyme A; catalyst: 1-Acyl-sn-glycerol-3-phosphate acyltransferase epsilon
4. Cytidine triphosphate + PA(a-13:0/i-21:0) => Pyrophosphate + CDP-DG(a-13:0/i-21:0); catalyst: Phosphatidate cytidylyltransferase 2
5. CDP-DG(a-13:0/i-21:0) + Glycerol 3-phosphate => PGP(a-13:0/i-21:0) + Cytidine monophosphate; catalyst: CDP-diacylglycerol--glycerol-3-phosphate 3-phosphatidyltransferase, mitochondrial

Proteins
Glycerol-3-phosphate dehydrogenase [NAD(+)], cytoplasmic (Gpd1, P13707); Glycerol-3-phosphate dehydrogenase [NAD(+)], cytoplasmic (Gpd1, Q5DTS5); 1-Acyl-sn-glycerol-3-phosphate acyltransferase epsilon (Agpat5, Q9D1E8); 1-acyl-sn-glycerol-3-phosphate acyltransferase epsilon (Agpat5, Q8CGN6); Phosphatidate cytidylyltransferase 2 (Cds2, Q99L43); Phosphatidate cytidylyltransferase 2 (Cds2, Q6NSU1); CDP-diacylglycerol--glycerol-3-phosphate 3-phosphatidyltransferase, mitochondrial (Pgs1, Q8BHF7); CDP-diacylglycerol--glycerol-3-phosphate 3-phosphatidyltransferase, mitochondrial (Pgs1, Q8R4R7); Phosphatidylglycerophosphatase and protein-tyrosine phosphatase 1 (Ptpmt1, Q66GT5); Phosphatidylglycerophosphatase and protein-tyrosine phosphatase 1 (Ptpmt1, Q9D622); Glycerol-3-phosphate acyltransferase; Cardiolipin synthase

Genes in the diagram
Gpam, Crls1

Metabolites
Anteisotridecanoyl-CoA; CDP-DG(a-13:0/i-21:0); CDP-DG(i-13:0/a-25:0); Coenzyme A; Cytidine monophosphate; Cytidine triphosphate; Dihydroxyacetone phosphate; Glycerol 3-phosphate; Hydrogen Ion; Isoheneicosanoyl-CoA; LysoPA(a-13:0/0:0); NAD; NADH; PA(a-13:0/i-21:0); PG(16:0/16:0); PGP(a-13:0/i-21:0); Phosphate; Pyrophosphate; Water

References
PMID 3027100, PMID 3755721, PMID 3015943, PMID 1721057, PMID 16682971, PMID 16141072